Pyrimidine metabolism in an organism or community that the file does not name
Subsystem of Brucella_SEED_model (jotech/gapseq), a genome-scale metabolic model of an organism or community that the file does not name. It holds 36 reactions and 39 genes.
The model file names no subsystems; reactions are grouped by the subsystem or pathway that their identifiers have in BiGG, VMH, KEGG or MetaCyc, so a group may be only a fragment of its pathway.

1. ATP:CMP phosphotransferase (rxn00364_c0), EC 2.7.4.14, 2.7.4.25
   ATP + CMP + H+ <=> ADP + CDP  (cytosol_0)
   Genes: fig|6666666.289771.peg.26

2. 2'-Deoxycytidine diphosphate:oxidized-thioredoxin 2'-oxidoreductase (rxn06076_c0), EC 1.17.4.1
   CDP + trdrd => H2O + dCDP + trdox  (cytosol_0)
   Genes: fig|6666666.289771.peg.4804 and fig|6666666.289771.peg.4803 and fig|6666666.289771.peg.4805

3. ATP dCDP phosphotransferase (rxn01673_c0), EC 2.7.4.6
   ATP + dCDP <=> ADP + dCTP  (cytosol_0)
   Genes: fig|6666666.289771.peg.799

4. dCTP aminohydrolase (rxn01672_c0), EC 3.5.4.13
   H2O + H+ + dCTP => NH3 + dUTP  (cytosol_0)
   Genes: fig|6666666.289771.peg.352

5. ATP dUDP phosphotransferase (rxn01678_c0), EC 2.7.4.6
   ATP + dUDP <=> ADP + dUTP  (cytosol_0)
   Genes: fig|6666666.289771.peg.799

6. dUTP nucleotidohydrolase (rxn01519_c0), EC 3.6.1.19, 3.6.1.23
   H2O + dUTP => PPi + 2 H+ + dUMP  (cytosol_0)
   Genes: fig|6666666.289771.peg.2314 or fig|6666666.289771.peg.2197

7. ATP dUMP phosphotransferase (rxn01517_c0), EC 2.7.4.4, 2.7.4.9
   ATP + H+ + dUMP <=> ADP + dUDP  (cytosol_0)
   Genes: fig|6666666.289771.peg.536

8. 5,10-Methylenetetrahydrofolate:dUMP C-methyltransferase (rxn01520_c0), EC 2.1.1.45
   5-10-Methylenetetrahydrofolate + dUMP => dTMP + Dihydrofolate  (cytosol_0)
   Genes: fig|6666666.289771.peg.1810

9. ATP:dTMP phosphotransferase (rxn01513_c0), EC 2.7.4.12, 2.7.4.13, 2.7.4.9
   ATP + H+ + dTMP <=> ADP + dTDP  (cytosol_0)
   Genes: fig|6666666.289771.peg.1523

10. ATP dTDP phosphotransferase (rxn01512_c0), EC 2.7.4.6
   ATP + dTDP <=> ADP + TTP  (cytosol_0)
   Genes: fig|6666666.289771.peg.799

11. ATP dCMP phosphotransferase (rxn01219_c0), EC 2.7.4.14, 2.7.4.25
   ATP + H+ + dCMP <=> ADP + dCDP  (cytosol_0)
   Genes: fig|6666666.289771.peg.26

12. NADPH oxidized thioredoxin oxidoreductase (rxn05289_c0), EC 1.6.4.5, 1.8.1.9
   NADPH + H+ + trdox <=> NADP + trdrd  (cytosol_0)
   Genes: fig|6666666.289771.peg.1934 or fig|6666666.289771.peg.4295 or fig|6666666.289771.peg.1487

13. 2 Deoxyuridine 5 diphosphate oxidized thioredoxin 2 oxidoreductase (rxn06075_c0), EC 1.17.4.1
   UDP + trdrd => H2O + dUDP + trdox  (cytosol_0)
   Genes: fig|6666666.289771.peg.4804 and fig|6666666.289771.peg.4803 and fig|6666666.289771.peg.4805

14. ATP CDP phosphotransferase (rxn00409_c0), EC 2.7.4.6
   ATP + CDP <=> ADP + CTP  (cytosol_0)
   Genes: fig|6666666.289771.peg.799

15. UTP:ammonia ligase(ADP-forming) (rxn00410_c0), EC 6.3.4.2
   ATP + NH3 + UTP <=> ADP + Phosphate + CTP + 2 H+  (cytosol_0)
   Genes: fig|6666666.289771.peg.1547 or fig|6666666.289771.peg.87

16. CTP aminohydrolase (rxn00407_c0), EC 3.5.4.13
   H2O + CTP + H+ => NH3 + UTP  (cytosol_0)
   Genes: fig|6666666.289771.peg.352

17. UTP L glutamine amido ligase ADP forming (rxn00412_c0), EC 6.3.4.2
   H2O + ATP + L-Glutamine + UTP => ADP + Phosphate + L-Glutamate + CTP + 2 H+  (cytosol_0)
   Genes: fig|6666666.289771.peg.1547 or fig|6666666.289771.peg.87

18. ATP UDP phosphotransferase (rxn00117_c0), EC 2.7.4.6
   ATP + UDP <=> ADP + UTP  (cytosol_0)
   Genes: fig|6666666.289771.peg.799

19. Cytosine aminohydrolase (rxn00717_c0), EC 3.5.4.1
   H2O + H+ + Cytosine => NH3 + Uracil  (cytosol_0)
   Genes: fig|6666666.289771.peg.3442 or fig|6666666.289771.peg.4582 or fig|6666666.289771.peg.3919

20. uracil hydro lyase adding D ribose 5 phosphatepseudouridine 5 phosphate forming (rxn00776_c0), EC 3.2.-.-, 4.2.1.70
   Uracil + ribose-5-phosphate => H2O + Pseudouridine 5'-phosphate  (cytosol_0)
   Genes: unknown gene and fig|6666666.289771.peg.4718 and unknown genes and fig|6666666.289771.peg.2341 and fig|6666666.289771.peg.1517

21. UMP diphosphate phospho alpha D ribosyltransferase (rxn00711_c0), EC 2.4.2.9
   Uracil + PRPP => PPi + H+ + UMP  (cytosol_0)
   Genes: fig|6666666.289771.peg.2223 and unknown gene

22. ATP UMP phosphotransferase (rxn00119_c0), EC 2.7.4.14, 2.7.4.22, 2.7.4.4
   ATP + H+ + UMP <=> ADP + UDP  (cytosol_0)
   Genes: fig|6666666.289771.peg.1624 or fig|6666666.289771.peg.536

23. Orotidine 5 phosphate diphosphate phospho alpha D ribosyl transferase (rxn01362_c0), EC 2.4.2.10
   PRPP + Orotate => PPi + H+ + Orotidylic acid  (cytosol_0)
   Genes: fig|6666666.289771.peg.755 or fig|6666666.289771.peg.519

24. orotidine 5 phosphate carboxy lyase UMP forming (rxn00710_c0), EC 4.1.1.23
   H+ + Orotidylic acid => CO2 + UMP  (cytosol_0)
   Genes: fig|6666666.289771.peg.2851

25. (S)-Dihydroorotate amidohydrolase (rxn01465_c0), EC 3.5.2.3
   H2O + S-Dihydroorotate <=> H+ + N-Carbamoyl-L-aspartate  (cytosol_0)
   Genes: (fig|6666666.289771.peg.4146 or fig|6666666.289771.peg.769) or fig|6666666.289771.peg.2089

26. ITP:cytidine 5'-phosphotransferase (rxn00707_c0), EC 2.7.1.48
   ITP + Cytidine <=> CMP + H+ + IDP  (cytosol_0)
   Genes: fig|6666666.289771.peg.26

27. 5-Methylcytosine aminohydrolase (rxn01025_c0), EC 3.5.4.1
   H2O + H+ + 5-Methylcytosine => NH3 + Thymine  (cytosol_0)
   Genes: fig|6666666.289771.peg.3919 or fig|6666666.289771.peg.4582 or fig|6666666.289771.peg.3442

28. P1 P4 bis5 uridyl tetraphosphate uridylohydrolase (rxn00714_c0), EC 3.6.1.17
   H2O + UppppU => UTP + H+ + UMP  (cytosol_0)
   Genes: fig|6666666.289771.peg.1466 or fig|6666666.289771.peg.1577

29. hydrogen carbonate L glutamine amido ligase ADP forming carbamate phosphorylating (rxn00414_c0), EC 6.3.5.5
   H2O + 2 ATP + L-Glutamine + H2CO3 => 2 ADP + Phosphate + L-Glutamate + 2 H+ + Carbamoylphosphate  (cytosol_0)
   Genes: fig|6666666.289771.peg.1917 and fig|6666666.289771.peg.1911

30. Carbamoyl-phosphate:L-aspartate carbamoyltransferase (rxn01018_c0), EC 2.1.3.2
   L-Aspartate + Carbamoylphosphate => Phosphate + H+ + N-Carbamoyl-L-aspartate  (cytosol_0)
   Genes: fig|6666666.289771.peg.4147

31. Deoxycytidine aminohydrolase (rxn01800_c0), EC 3.5.4.14, 3.5.4.5
   H2O + H+ + Deoxycytidine => NH3 + Deoxyuridine  (cytosol_0)
   Genes: fig|6666666.289771.peg.3819

32. 5,6-Dihydrouracil amidohydrolase (rxn01626_c0), EC 3.5.2.2
   H2O + Hydrouracil => H+ + 3-Ureidopropanoate  (cytosol_0)
   Genes: fig|6666666.289771.peg.302 or fig|6666666.289771.peg.5327

33. N-Carbamoyl-beta-alanine amidohydrolase (rxn00654_c0), EC 3.5.1.6
   H2O + 2 H+ + 3-Ureidopropanoate => CO2 + NH3 + beta-Alanine  (cytosol_0)
   Genes: fig|6666666.289771.peg.303

34. Cytidine aminohydrolase (rxn01368_c0), EC 3.5.4.5
   H2O + H+ + Cytidine => NH3 + Uridine  (cytosol_0)
   Genes: fig|6666666.289771.peg.3819

35. 5,6-Dihydrothymine amidohydrolase (rxn02190_c0), EC 3.5.2.2
   H2O + Dihydrothymine => H+ + 3-Ureidoisobutyrate  (cytosol_0)
   Genes: fig|6666666.289771.peg.5327 or fig|6666666.289771.peg.302

36. 3-Ureidoisobutyrate amidohydrolase (rxn03188_c0), EC 3.5.1.6
   H2O + 2 H+ + 3-Ureidoisobutyrate => CO2 + NH3 + 3-Aminoisobutanoate  (cytosol_0)
   Genes: fig|6666666.289771.peg.303